Transport, Outer Membrane in an organism or community that the file does not name
Subsystem of 171 (SBRG/bigg_models), a genome-scale metabolic model of an organism or community that the file does not name. It holds 46 reactions and 24 genes.

reaction | equation | compartment | EC | gene rule | PMID
14GLUCANtexi: 1,4-alpha-D-glucan transport via diffusion (extracellular to periplasm) irreversible | 1,4-alpha-D-glucan [extracellular] → 1,4-alpha-D-glucan [periplasm] | several | 2.4.1.161 | Z5634 | -
ACNAMtex: N-acetylneuraminate transport via diffusion (extracellular to periplasm) | N-Acetylneuraminate [extracellular] ⇌ N-Acetylneuraminate [periplasm] | several | - | Z5907 or Z1276 or Z3473 | -
ADNtex: Adenosine transport via diffusion (extracellular to periplasm) | Adenosine [extracellular] ⇌ Adenosine [periplasm] | several | - | Z0512 | -
ADOCBLtonex: Adenosylcobalimin transport via ton system (extermal) | H+ [periplasm] + Adenosylcobalamin [extracellular] → H+ [cytosol] + Adenosylcobalamin [periplasm] | several | - | Z5527 and (Z2030 and Z4358 and Z4359) | -
ARBTNtex: Aerobactin secretion (to extracellular) | H+ [periplasm] + aerobactin minus Fe3 [periplasm] → aerobactin minus Fe3 [extracellular] + H+ [cytosol] | several | - | - | -
ARBTNtonex: Aerobactin transport via ton system (extracellular) | Aerobactin [extracellular] + H+ [periplasm] → Aerobactin [periplasm] + H+ [cytosol] | several | - | - | -
CBItonex: Cobinamide transport via ton system (extermal) | Cobinamide [extracellular] + H+ [periplasm] → H+ [cytosol] + Cobinamide [periplasm] | several | - | Z5527 and (Z2030 and Z4358 and Z4359) | -
CBL1tonex: Cob(1)alamin transport via ton system (extermal) | Cob(I)alamin [extracellular] + H+ [periplasm] → H+ [cytosol] + Cob(I)alamin [periplasm] | several | - | Z5527 and (Z2030 and Z4358 and Z4359) | -
CMtpp: Chloramphenicol transport via TolC system | H+ [periplasm] + Chloramphenicol [periplasm] → Chloramphenicol [extracellular] + H+ [cytosol] | several | - | Z0578 and Z3727 and Z4392 | -
CPGNtonex: Coprogen transport via ton system (extracellular) | H+ [periplasm] + coprogen [extracellular] → H+ [cytosol] + coprogen [periplasm] | several | - | Z1741 and (Z2030 and Z4358 and Z4359) | -
CUt3: Copper transport out via proton antiport | Cu+ [cytosol] + H+ [extracellular] → Cu+ [extracellular] + H+ [cytosol] | several | - | Z0711 and Z0712 and Z0713 and Z0714 | -
DADNtex: Deoxyadenosine transport via diffusion (extracellular to periplasm) | Deoxyadenosine [extracellular] ⇌ Deoxyadenosine [periplasm] | several | - | Z0512 | -
DCYTtex: Deoxycytidine transport via diffusion (extracellular to periplasm) | Deoxycytidine [extracellular] ⇌ Deoxycytidine [periplasm] | several | - | Z0512 | -
DDCAtexi: Fatty acid (dodecanoate) transport via facilitated irreversible diffusion (extracellular to periplasm) | Dodecanoate (n-C12:0) [extracellular] → Dodecanoate (n-C12:0) [periplasm] | several | - | Z3608 | -
DOXRBCNtpp: Doxorubicin transport via TolC system | H+ [periplasm] + doxorubicin [periplasm] → H+ [cytosol] + doxorubicin [extracellular] | several | - | Z0578 and Z3727 and Z4392 | -
DURItex: Deoxyuridine transport via diffusion (extracellular to periplasm) | Deoxyuridine [extracellular] ⇌ Deoxyuridine [periplasm] | several | - | Z0512 | -
FE3DHBZStonex: Ferric 2,3-dihydroxybenzoylserine transport via ton system (extracellular) | H+ [periplasm] + ferric 2,3-dihydroxybenzoylserine [extracellular] → H+ [cytosol] + ferric 2,3-dihydroxybenzoylserine [periplasm] | several | - | (Z1026 and (Z2030 and Z4358 and Z4359)) or (Z3411 and (Z2030 and Z4358 and Z4359)) | -
FE3HOXtonex: Fe(III)hydroxamine transport via ton system (extracellular) | Fe(III)hydroxamate [extracellular] + H+ [periplasm] → H+ [cytosol] + Fe(III)hydroxamate [periplasm] | several | - | Z0161 and (Z2030 and Z4358 and Z4359) | -
FECRMtonex: Ferrichrome transport via ton system (extracellular) | Ferrichrome [extracellular] + H+ [periplasm] → Ferrichrome [periplasm] + H+ [cytosol] | several | - | Z0161 and (Z2030 and Z4358 and Z4359) | -
FEENTERtonex: Fe-enterobactin transport via ton system (extracellular) | Fe-enterobactin [extracellular] + H+ [periplasm] → Fe-enterobactin [periplasm] + H+ [cytosol] | several | - | Z0724 and (Z2030 and Z4358 and Z4359) | -
FEOXAMtonex: Ferroxamine transport via ton system (extracellular) | ferroxamine [extracellular] + H+ [periplasm] → H+ [cytosol] + ferroxamine [periplasm] | several | - | Z0161 and (Z2030 and Z4358 and Z4359) | -
FUSAtpp: Fusidic acid transport via TolC system | H+ [periplasm] + fusidic acid [periplasm] → H+ [cytosol] + fusidic acid [extracellular] | several | - | Z0578 and Z3727 and Z4392 | -
GLCtexi | D-Glucose [extracellular] → D-Glucose [periplasm] | several | - | Z5634 | -
GUAtex: Guanine transport via diffusion (extracellular to periplasm) | Guanine [extracellular] ⇌ Guanine [periplasm] | several | - | Z0512 | -
HDCAtexi: Hexadecanoate transport via facilitated irreversible diffusion (extracellular to periplasm) | Hexadecanoate (n-C16:0) [extracellular] → Hexadecanoate (n-C16:0) [periplasm] | several | - | Z3608 | -
HDCEAtexi: Hexadecenoate transport via facilitated irreversible diffusion (extracellular to periplasm) | Hexadecenoate (n-C16:1) [extracellular] → Hexadecenoate (n-C16:1) [periplasm] | several | - | Z3608 | -
INStex: Inosine transport via diffusion (extracellular to periplasm) | Inosine [extracellular] ⇌ Inosine [periplasm] | several | - | Z0512 | -
MALTHXtexi: Maltohexaose transport via diffusion (extracellular to periplasm) irreversible | Maltohexaose [extracellular] → Maltohexaose [periplasm] | several | - | Z5634 | -
MALTPTtexi: MaltopentaoseMaltotriose transport via diffusion (extracellular to periplasm) irreversible | Maltopentaose [extracellular] → Maltopentaose [periplasm] | several | - | Z5634 | -
MALTTRtexi: Maltotriose transport via diffusion (extracellular to periplasm) irreversible | Maltotriose [extracellular] → Maltotriose [periplasm] | several | - | Z5634 | -
MALTTTRtexi: MaltotetraoseMaltotriose transport via diffusion (extracellular to periplasm) irreversible | Maltotetraose [extracellular] → Maltotetraose [periplasm] | several | - | Z5634 | -
MALTtexi: MaltoseMaltotriose transport via diffusion (extracellular to periplasm) irreversible | Maltose [extracellular] → Maltose [periplasm] | several | - | Z5634 | -
MINCYCtpp: Minocycline transport via TolC system | H+ [periplasm] + minocycline [periplasm] → H+ [cytosol] + minocycline [extracellular] | several | - | Z0578 and Z3727 and Z4392 | -
MINOHPtexi: Myo-inositol phosphate transport via diffusion (extracellular to periplasm) | myo-Inositol hexakisphosphate [extracellular] → myo-Inositol hexakisphosphate [periplasm] | several | - | - | -
OCDCAtexi: Octadecanoate transport via facilitated irreversible diffusion (extracellular to periplasm) | octadecanoate (n-C18:0) [extracellular] → octadecanoate (n-C18:0) [periplasm] | several | - | Z3608 | -
OCDCEAtexi: Octadecenoate (n-C18:1) transport via facilitated irreversible diffusion (extracellular to periplasm) | octadecenoate (n-C18:1) [extracellular] → octadecenoate (n-C18:1) [periplasm] | several | - | Z3608 | -
PHEMEtiex: Protoheme transport irreversible out via diffusion (periplasm to extracellular) | Protoheme [periplasm] → Protoheme [extracellular] | several | - | - | -
TTDCAtexi: Tetradecanoate transport via facilitated irreversible diffusion (extracellular to periplasm) | tetradecanoate (n-C14:0) [extracellular] → tetradecanoate (n-C14:0) [periplasm] | several | - | Z3608 | -
TTDCEAtexi: Tetradecenoate transport via facilitated irreversible diffusion (extracellular to periplasm) | tetradecenoate (n-C14:1) [extracellular] → tetradecenoate (n-C14:1) [periplasm] | several | - | Z3608 | -
TTRCYCtpp: Tetracycline transport via TolC system | H+ [periplasm] + tetracycline [periplasm] → H+ [cytosol] + tetracycline [extracellular] | several | - | Z0578 and Z3727 and Z4392 | -
URItex: Uridine transport via diffusion (extracellular to periplasm) | Uridine [extracellular] ⇌ Uridine [periplasm] | several | - | Z0512 | -
HPAtex: 4-hydroxyphenylacetate transport via diffusion (extracellular to periplasm) | 4-Hydroxyphenylacetate [extracellular] ⇌ 4-Hydroxyphenylacetate [periplasm] | several | - | Z0302 or Z1276 or Z2334 or Z3473 | -
NOVBCNtex: Novobiocin transport via diffusion (extracellular to periplasm) | novobiocin [extracellular] ⇌ novobiocin [periplasm] | several | - | none (spontaneous) | -
NOVBCNtpp: Novobiocin transport via TolC system | H+ [periplasm] + novobiocin [periplasm] → H+ [cytosol] + novobiocin [extracellular] | several | - | Z0578 and Z3727 and Z4392 | -
RFAMPtex: Rifampin transport via diffusion (extracellular to periplasm) | rifampin [extracellular] ⇌ rifampin [periplasm] | several | - | none (spontaneous) | -
RFAMPtpp: Rifampin transport via TolC system | rifampin [periplasm] + H+ [periplasm] → H+ [cytosol] + rifampin [extracellular] | several | - | Z0578 and Z3727 and Z4392 | -

Genes: Z5634, Z5907, Z1276, Z3473, Z0512, Z5527, Z2030, Z4358, Z4359, Z0578, Z3727, Z4392, Z1741, Z0711, Z0712, Z0713, Z0714, Z3608, Z1026, Z3411, Z0161, Z0724, Z0302, Z2334